Nitrogen cycle - Phaeobacter gallaeciensis DSM 26640
KEGG pathway pgd01310
Organism: Phaeobacter gallaeciensis DSM 26640 (Prokaryotes > Bacteria > Alphaproteobacteria > Phaeobacter)
Projected from a reference pathway through KEGG orthologs, so not all of it need apply to this organism.
Class: Pathway map

Denitrification, nitrate => nitrogen (module M00529, partly present)
1) Nitrate => Nitrite. Reaction R00798. No gene is listed for this step.
2) Nitrite => Nitric oxide. Nitric oxide + H2O + Ferricytochrome c <=> Nitrite + Ferrocytochrome c + H+ (R00783, EC 1.7.2.1). Catalysed by nitrite reductase (NO-forming): Gal_03862. Alternatively: Nitric oxide + H2O + Oxidized azurin <=> Nitrite + Reduced azurin + H+ (R00785, EC 1.7.2.1). Catalysed by nitrite reductase (NO-forming): Gal_03862.
3) Nitric oxide => Nitrous oxide. 2 Nitric oxide + 2 Ferrocytochrome c + 2 H+ <=> Nitrous oxide + 2 Ferricytochrome c + H2O (R00294, EC 1.7.2.5). Catalysed by nitric oxide reductase subunit C: Gal_03859; nitric oxide reductase subunit B: Gal_03858.
4) Nitrous oxide => Nitrogen. Reaction R02804. No gene is listed for this step.
